blankName (JBiaggi/GECKO): Citrate cycle (TCA cycle)
Organism: Yarrowia lipolytica CLIB122
17 reactions and 21 genes.

- citrate <=> H2O + cis-aconitate in the mitochondrion. citrate to cis-aconitate(3-), encoded by YALI0D09361g or YALI0E14949g.
- cis-aconitate <=> trans-aconitate in the mitochondrion. spontaneous cis-aconitate(3-) to trans-aconitate, no gene assigned.
- citrate <=> H2O + cis-aconitate in the cytoplasm. citrate to cis-aconitate(3-), cytoplasmic, encoded by YALI0D09361g.
- cis-aconitate <=> trans-aconitate in the cytoplasm. spontaneous cis-aconitate(3-) to trans-aconitate, no gene assigned.
- H2O + fumarate <=> (S)-malate in the cytoplasm. fumarase, cytoplasmic, encoded by YALI0C06776g.
- NAD + isocitrate => H+_p+1 + NADH + CO2 + 2-oxoglutarate in the mitochondrion. isocitrate dehydrogenase (NAD+), encoded by YALI0E05137g and YALI0D06303g.
- H+_p+1 + 2-oxoglutarate + lipoamide => CO2 + S(8)-succinyldihydrolipoamide in the mitochondrion. oxoglutarate dehydrogenase (lipoamide), encoded by YALI0E33517g and YALI0E16929g and YALI0D20768g.
- CoA + S(8)-succinyldihydrolipoamide => succinyl-CoA + dihydrolipoamide in the mitochondrion. oxoglutarate dehydrogenase (dihydrolipoamide S-succinyltransferase), encoded by YALI0E33517g and YALI0E16929g and YALI0D20768g.
- phosphate + succinyl-CoA + ADP <=> ATP + CoA + succinate in the mitochondrion. succinate-CoA ligase (ADP-forming), encoded by YALI0D04741g and YALI0E24013g.
- ubiquinone-6 + succinate <=> ubiquinol-6 + fumarate in the mitochondrion. succinate dehydrogenase (ubiquinone-6), encoded by YALI0A14784g and YALI0D11374g and YALI0E29667g and YALI0D23397g.
- H2O + fumarate <=> (S)-malate in the mitochondrion. fumarase, encoded by YALI0C06776g.
- NADP(+) + isocitrate <=> CO2 + NADPH + 2-oxoglutarate in the mitochondrion. isocitrate dehydrogenase, encoded by YALI0F04095g.
- NADP(+) + isocitrate <=> NADPH + 2-oxoglutarate + CO2 in the cytoplasm. isocitrate dehydrogenase (NADP), encoded by YALI0F04095g. Closed in the default model.
- isocitrate + NADP(+) <=> 2-oxoglutarate + CO2 + NADPH in the peroxisome. isocitrate dehydrogenase (NADP+), peroxisomal, encoded by YALI0F04095g. Closed in the default model.
- pyruvate + ATP + bicarbonate => H+_p+1 + phosphate + ADP + oxaloacetate in the cytoplasm. pyruvate carboxylase, encoded by YALI0C24101g.
- pyruvate + NAD + CoA => H+_p+1 + NADH + CO2 + acetyl-CoA in the mitochondrion. pyruvate dehydrogenase, encoded by YALI0E27005g and YALI0F20702g and YALI0D20768g and YALI0B09845g and YALI0D23683g.
- CoA + ATP + citrate => phosphate + acetyl-CoA + ADP + oxaloacetate in the cytoplasm. ATP-citrate lyase, encoded by YALI0B16192g.

Genes: YALI0D09361g, YALI0E14949g, YALI0C06776g, YALI0E05137g, YALI0D06303g, YALI0F04095g, YALI0E33517g, YALI0E16929g, YALI0D20768g, YALI0C24101g, YALI0E27005g, YALI0F20702g, YALI0B09845g, YALI0D23683g, YALI0A14784g, YALI0D11374g, YALI0E29667g, YALI0D23397g, YALI0D04741g, YALI0E24013g, YALI0B16192g